A KEGG organism pathway
Organism: Arthrobacter sp. ZXY-2 (Prokaryotes > Bacteria > Actinomycetota > Arthrobacter)
Genes are placed on KEGG's reference pathway by orthology. The organism may not use every step.

[Genes]
- ARZXY2_263: trypsin [K04771; EC 3.4.21.107]
- ARZXY2_3882: peptidyl-prolyl cis-trans isomerase [K03767; EC 5.2.1.8]
- ARZXY2_1100: hypothetical protein [K14205; EC 2.3.2.3]

This pathway is Cationic antimicrobial peptide (CAMP) resistance - Arthrobacter sp. ZXY-2.
KEGG pathway arx01503
Class: Human Diseases > Drug resistance: antimicrobial
